bisabolene biosynthesis (engineered) in an organism or community that the file does not name
Subsystem of GCA_013304445.1 (dienerlab/2026_strain_course), a genome-scale metabolic model of an organism or community that the file does not name. It holds 4 reactions and 1 gene.

reaction | equation | compartment | EC | gene rule | PMID
rxn00830_c0: Isopentenyl-diphosphate delta3-delta2-isomerase | Isopentenyldiphosphate ⇌ DMAPP | cytosol | 5.3.3.2 | - | -
rxn01213_c0: Dimethylallyl-diphosphate:isopentenyl-diphosphate | Isopentenyldiphosphate + DMAPP ⇌ PPi + H+ + Geranyldiphosphate | cytosol | 2.5.1.1 | JAAITA010000001_1_320 | -
rxn01466_c0: Geranyl-diphosphate:isopentenyl-diphosphate geranyltrans-transferase | Isopentenyldiphosphate + Geranyldiphosphate → PPi + H+ + Farnesyldiphosphate | cytosol | 2.5.1.10 | JAAITA010000001_1_320 | -
rxn13773_c0: Isopentenyl phosphate isomerase | Isopentenyl phosphate ⇌ DMAP | cytosol | 5.3.3.2 | - | -